One subsystem of AGORA2 Bacillus cereus Rock3 42, a genome-scale metabolic model of Bacillus cereus Rock3 42, version 2.01: 3 reactions and 2 genes.

1. alpha,beta-Dihydroxyethyl-TPP:formaldehyde glycolaldehydetransferase
   alpha,beta-Dihydroxyethyl-ThDP + formaldehyde <-> glycerone + H+ + Thiamine diphosphate  (cytosol)
   Genes: WP_000366447.1

2. D-Xylulose-5-phosphate:formaldehyde glycolaldehydetransferase
   formaldehyde + D-xylulose 5-phosphate(2-) <-> glycerone + Glyceraldehyde 3-phosphate  (cytosol)
   Genes: WP_000366447.1

3. S-(hydroxymethyl)glutathione:NADP+ oxidoreductase, EC 1.1.1.284
   S-(hydroxymethyl)glutathione(1-) + NADP+ <-> S-formylglutathionate(1-) + H+ + NADPH  (cytosol)
   Genes: WP_000649080.1

Subsystem: Methane metabolism